One subsystem of Prevotella_35 (cgj-tang/MAMBO_MCMC_run), a genome-scale metabolic model of an organism or community that the file does not name: 8 reactions and 5 genes.
The model file names no subsystems; reactions are grouped by the subsystem or pathway that their identifiers have in BiGG, VMH, KEGG or MetaCyc, so a group may be only a fragment of its pathway.

reaction | equation | compartment | EC | gene rule | PMID
ATP:pantothenate 4'-phosphotransferase | ATP + PAN ⇌ ADP + 4-phosphopantothenate | cytosol_0 | 2.7.1.33 | kb|g.2638.peg.726 | -
phosphopantothenate-cysteine ligase | CTP + L-Cysteine + 4-phosphopantothenate → PPi + CMP + (R)-4'-Phosphopantothenoyl-L-cysteine | cytosol_0 | 6.3.2.5 | kb|g.2638.peg.2466 | -
N-[(R)-4'-Phosphopantothenoyl]-L-cysteine carboxy-lyase | H+ + (R)-4'-Phosphopantothenoyl-L-cysteine → CO2 + Phosphopantetheine | cytosol_0 | 4.1.1.36 | (kb|g.2638.peg.2466) and (kb|g.2638.peg.2466) | -
ATP:pantetheine-4'-phosphate adenylyltransferase | ATP + Phosphopantetheine ⇌ PPi + Dephospho-CoA | cytosol_0 | 2.7.7.3 | kb|g.2638.peg.958 | -
ATP:dephospho-CoA 3'-phosphotransferase | ATP + Dephospho-CoA ⇌ ADP + CoA | cytosol_0 | 2.7.1.24 | kb|g.2638.peg.416 | -
[Acyl-carrier-protein] 4'-pantetheine-phosphohydrolase | Phosphopantetheine + apo-ACP → H2O + ACP | cytosol_0 | 3.1.4.14 | unknown gene | -
4 Phosphopantothenate L cysteine ligase | ATP + L-Cysteine + 4-phosphopantothenate → PPi + AMP + (R)-4'-Phosphopantothenoyl-L-cysteine | cytosol_0 | 6.3.2.5, 6.3.2.51 | kb|g.2638.peg.2466 | -
5,10-Methylenetetrahydrofolate:3-methyl-2-oxobutanoate | H2O + 3-Methyl-2-oxobutanoate + 5-10-Methylenetetrahydrofolate ⇌ Tetrahydrofolate + 2-Dehydropantoate | cytosol_0 | 2.1.2.11 | kb|g.2638.peg.2282 | -

Subsystem: Pantothenate and CoA biosynthesis